One subsystem of iEcHS_1320 (pascalaldo/bigg_models_data), a genome-scale metabolic model of an organism or community that the file does not name: 3 reactions and 5 genes.
The model file names no subsystems; reactions are grouped by the subsystem or pathway that their identifiers have in BiGG, VMH, KEGG or MetaCyc, so a group may be only a fragment of its pathway.

- Penicillin G [extracellular space] <=> Penicillin G [periplasm]. Penicillin transport via outer membrane porin, encoded by EcHS_A0268 or EcHS_A1037 or EcHS_A1463 or EcHS_A2354.
- H2O + Penicillin G <=> 6 Aminopenicillanic acid + Phenylacetic acid in the periplasm. Penicillin Amidase (EC 3.5.1.11), encoded by pac.
- 6 Aminopenicillanic acid [extracellular space] <=> 6 Aminopenicillanic acid [periplasm]. 6 aminopenicillanic acid transport via outer membrane porin, encoded by EcHS_A0268 or EcHS_A1037 or EcHS_A1463 or EcHS_A2354.

Subsystem: penicillin breakdown